HS_578T (SysBioChalmers/EnzymeConstrained_humanModels): Keratan sulfate biosynthesis
Organism: Homo sapiens
59 reactions and 15 genes.

reaction | equation | compartment | EC | gene rule | PMID
HMR_7335 | CMP-N-acetylneuraminate + l2fn2m2masn => CMP + H+ + keratan sulfate I biosynthesis, precursor 1 | Golgi apparatus | 2.4.99.6 | ST3GAL4 or ST3GAL3 | -
HMR_7336 | keratan sulfate I biosynthesis, precursor 1 + UDP-N-acetylglucosamine => H+ + keratan sulfate I biosynthesis, precursor 2 + UDP | Golgi apparatus | - | B3GNT2 or B4GAT1 or QTGAL or B3GNT4 | -
HMR_7337 | keratan sulfate I biosynthesis, precursor 2 + UDP-galactose => H+ + keratan sulfate I biosynthesis, precursor 3 + UDP | Golgi apparatus | - | B4GALT1 or B4GALT2 or B4GALT5 or B4GALT3 | -
HMR_7338 | keratan sulfate I biosynthesis, precursor 3 + UDP-N-acetylglucosamine => H+ + keratan sulfate I biosynthesis, precursor 4 + UDP | Golgi apparatus | - | B3GNT2 or B4GAT1 or QTGAL or B3GNT4 | -
HMR_7339 | keratan sulfate I biosynthesis, precursor 4 + PAPS => H+ + keratan sulfate I biosynthesis, precursor 5 + PAP | Golgi apparatus | 2.8.2.- | CHST2 | -
HMR_7340 | keratan sulfate I biosynthesis, precursor 5 + UDP-galactose => H+ + keratan sulfate I biosynthesis, precursor 6 + UDP | Golgi apparatus | - | B4GALT1 or B4GALT2 or B4GALT5 or B4GALT3 | -
HMR_7341 | keratan sulfate I biosynthesis, precursor 6 + UDP-N-acetylglucosamine => H+ + keratan sulfate I biosynthesis, precursor 7 + UDP | Golgi apparatus | - | B3GNT2 or B4GAT1 or QTGAL or B3GNT4 | -
HMR_7342 | keratan sulfate I biosynthesis, precursor 7 + PAPS => H+ + keratan sulfate I biosynthesis, precursor 8 + PAP | Golgi apparatus | 2.8.2.- | CHST2 | -
HMR_7343 | keratan sulfate I biosynthesis, precursor 8 + UDP-galactose => H+ + keratan sulfate I biosynthesis, precursor 9 + UDP | Golgi apparatus | - | B4GALT1 or B4GALT2 or B4GALT5 or B4GALT3 | -
HMR_7344 | keratan sulfate I biosynthesis, precursor 9 + UDP-N-acetylglucosamine => H+ + keratan sulfate I biosynthesis, precursor 10 + UDP | Golgi apparatus | - | B3GNT2 or B4GAT1 or QTGAL or B3GNT4 | -
HMR_7345 | keratan sulfate I biosynthesis, precursor 10 + PAPS => H+ + keratan sulfate I biosynthesis, precursor 11 + PAP | Golgi apparatus | 2.8.2.- | CHST2 | -
HMR_7346 | keratan sulfate I biosynthesis, precursor 11 + UDP-galactose => H+ + keratan sulfate I biosynthesis, precursor 12 + UDP | Golgi apparatus | - | B4GALT1 or B4GALT2 or B4GALT5 or B4GALT3 | -
HMR_7347 | keratan sulfate I biosynthesis, precursor 12 + UDP-N-acetylglucosamine => H+ + keratan sulfate I biosynthesis, precursor 13 + UDP | Golgi apparatus | - | B3GNT2 or B4GAT1 or QTGAL or B3GNT4 | -
HMR_7348 | keratan sulfate I biosynthesis, precursor 13 + PAPS => H+ + keratan sulfate I biosynthesis, precursor 14 + PAP | Golgi apparatus | 2.8.2.- | CHST2 | -
HMR_7349 | keratan sulfate I biosynthesis, precursor 14 + UDP-galactose => H+ + keratan sulfate I biosynthesis, precursor 15 + UDP | Golgi apparatus | - | B4GALT1 or B4GALT2 or B4GALT5 or B4GALT3 | -
HMR_7350 | keratan sulfate I biosynthesis, precursor 15 + UDP-N-acetylglucosamine => H+ + keratan sulfate I biosynthesis, precursor 16 + UDP | Golgi apparatus | - | B3GNT2 or B4GAT1 or QTGAL or B3GNT4 | -
HMR_7351 | keratan sulfate I biosynthesis, precursor 16 + PAPS => H+ + keratan sulfate I biosynthesis, precursor 17 + PAP | Golgi apparatus | 2.8.2.- | CHST2 | -
HMR_7352 | keratan sulfate I biosynthesis, precursor 17 + UDP-galactose => H+ + keratan sulfate I biosynthesis, precursor 18 + UDP | Golgi apparatus | - | B4GALT1 or B4GALT2 or B4GALT5 or B4GALT3 | -
HMR_7353 | keratan sulfate I biosynthesis, precursor 18 + UDP-N-acetylglucosamine => H+ + keratan sulfate I biosynthesis, precursor 19 + UDP | Golgi apparatus | - | B3GNT2 or B4GAT1 or QTGAL or B3GNT4 | -
HMR_7354 | keratan sulfate I biosynthesis, precursor 19 + PAPS => H+ + keratan sulfate I biosynthesis, precursor 20 + PAP | Golgi apparatus | 2.8.2.- | CHST2 | -
HMR_7355 | keratan sulfate I biosynthesis, precursor 20 + UDP-galactose => H+ + keratan sulfate I biosynthesis, precursor 21 + UDP | Golgi apparatus | - | B4GALT1 or B4GALT2 or B4GALT5 or B4GALT3 | -
HMR_7356 | keratan sulfate I biosynthesis, precursor 21 + UDP-N-acetylglucosamine => H+ + keratan sulfate I biosynthesis, precursor 22 + UDP | Golgi apparatus | - | B3GNT2 or B4GAT1 or QTGAL or B3GNT4 | -
HMR_7357 | keratan sulfate I biosynthesis, precursor 22 + PAPS => H+ + keratan sulfate I biosynthesis, precursor 23 + PAP | Golgi apparatus | 2.8.2.- | CHST2 | -
HMR_7358 | keratan sulfate I biosynthesis, precursor 23 + UDP-galactose => H+ + keratan sulfate I biosynthesis, precursor 24 + UDP | Golgi apparatus | - | B4GALT1 or B4GALT2 or B4GALT5 or B4GALT3 | -
HMR_7359 | keratan sulfate I biosynthesis, precursor 24 + UDP-N-acetylglucosamine => H+ + keratan sulfate I biosynthesis, precursor 25 + UDP | Golgi apparatus | - | B3GNT2 or B4GAT1 or QTGAL or B3GNT4 | -
HMR_7360 | keratan sulfate I biosynthesis, precursor 25 + PAPS => H+ + keratan sulfate I biosynthesis, precursor 26 + PAP | Golgi apparatus | 2.8.2.- | CHST2 | -
HMR_7361 | keratan sulfate I biosynthesis, precursor 26 + UDP-galactose => H+ + keratan sulfate I biosynthesis, precursor 27 + UDP | Golgi apparatus | - | B4GALT1 or B4GALT2 or B4GALT5 or B4GALT3 | -
HMR_7362 | keratan sulfate I biosynthesis, precursor 27 + UDP-N-acetylglucosamine => H+ + keratan sulfate I biosynthesis, precursor 28 + UDP | Golgi apparatus | - | B3GNT2 or B4GAT1 or QTGAL or B3GNT4 | -
HMR_7363 | keratan sulfate I biosynthesis, precursor 28 + PAPS => H+ + keratan sulfate I biosynthesis, precursor 29 + PAP | Golgi apparatus | 2.8.2.- | CHST2 | -
HMR_7364 | keratan sulfate I biosynthesis, precursor 29 + UDP-galactose => H+ + keratan sulfate I biosynthesis, precursor 30 + UDP | Golgi apparatus | - | B4GALT1 or B4GALT2 or B4GALT5 or B4GALT3 | -
HMR_7365 | keratan sulfate I biosynthesis, precursor 30 + UDP-N-acetylglucosamine => H+ + keratan sulfate I biosynthesis, precursor 31 + UDP | Golgi apparatus | - | B3GNT2 or B4GAT1 or QTGAL or B3GNT4 | -
HMR_7366 | keratan sulfate I biosynthesis, precursor 31 + PAPS => H+ + keratan sulfate I biosynthesis, precursor 32 + PAP | Golgi apparatus | 2.8.2.- | CHST2 | -
HMR_7367 | keratan sulfate I biosynthesis, precursor 32 + UDP-galactose => H+ + keratan sulfate I biosynthesis, precursor 33 + UDP | Golgi apparatus | - | B4GALT1 or B4GALT2 or B4GALT5 or B4GALT3 | -
HMR_7368 | keratan sulfate I biosynthesis, precursor 33 + UDP-N-acetylglucosamine => H+ + keratan sulfate I biosynthesis, precursor 34 + UDP | Golgi apparatus | - | B3GNT2 or B4GAT1 or QTGAL or B3GNT4 | -
HMR_7369 | keratan sulfate I biosynthesis, precursor 34 + PAPS => H+ + keratan sulfate I biosynthesis, precursor 35 + PAP | Golgi apparatus | 2.8.2.- | CHST2 | -
HMR_7370 | keratan sulfate I biosynthesis, precursor 35 + UDP-galactose => H+ + keratan sulfate I biosynthesis, precursor 36 + UDP | Golgi apparatus | - | B4GALT1 or B4GALT2 or B4GALT5 or B4GALT3 | -
HMR_7371 | keratan sulfate I biosynthesis, precursor 36 + PAPS => H+ + keratan sulfate I + PAP | Golgi apparatus | 2.8.2.17, 2.8.2.21 | CHST3 or CHST7 | -
HMR_7442 | CMP-N-acetylneuraminate + core 2 => CMP + H+ + keratan sulfate II biosynthesis, precursor 1 | Golgi apparatus | 2.4.99.4 | ST3GAL1 or ST3GAL4 or ST3GAL2 | -
HMR_7443 | keratan sulfate II biosynthesis, precursor 1 + UDP-galactose => H+ + keratan sulfate II biosynthesis, precursor 2 + UDP | Golgi apparatus | - | B4GALT1 or B4GALT2 or B4GALT5 or B4GALT3 | -
HMR_7444 | keratan sulfate II biosynthesis, precursor 2 + UDP-N-acetylglucosamine => H+ + keratan sulfate II biosynthesis, precursor 3 + UDP | Golgi apparatus | - | B3GNT2 or B4GAT1 or QTGAL or B3GNT4 | -
HMR_7445 | keratan sulfate II biosynthesis, precursor 3 + UDP-galactose => H+ + keratan sulfate II biosynthesis, precursor 4 + UDP | Golgi apparatus | - | B4GALT1 or B4GALT2 or B4GALT5 or B4GALT3 | -
HMR_7446 | keratan sulfate II biosynthesis, precursor 4 + UDP-N-acetylglucosamine => H+ + keratan sulfate II biosynthesis, precursor 5 + UDP | Golgi apparatus | - | B3GNT2 or B4GAT1 or QTGAL or B3GNT4 | -
HMR_7447 | keratan sulfate II biosynthesis, precursor 5 + PAPS => H+ + keratan sulfate II biosynthesis, precursor 6 + PAP | Golgi apparatus | 2.8.2.- | CHST2 | -
HMR_7448 | keratan sulfate II biosynthesis, precursor 6 + UDP-galactose => H+ + keratan sulfate II biosynthesis, precursor 7 + UDP | Golgi apparatus | - | B4GALT1 or B4GALT2 or B4GALT5 or B4GALT3 | -
HMR_7449 | keratan sulfate II biosynthesis, precursor 7 + UDP-N-acetylglucosamine => H+ + keratan sulfate II biosynthesis, precursor 8 + UDP | Golgi apparatus | - | B3GNT2 or B4GAT1 or QTGAL or B3GNT4 | -
HMR_7450 | keratan sulfate II biosynthesis, precursor 8 + PAPS => H+ + keratan sulfate II biosynthesis, precursor 9 + PAP | Golgi apparatus | 2.8.2.- | CHST2 | -
HMR_7451 | keratan sulfate II biosynthesis, precursor 9 + UDP-galactose => H+ + keratan sulfate II biosynthesis, precursor 10 + UDP | Golgi apparatus | - | B4GALT1 or B4GALT2 or B4GALT5 or B4GALT3 | -
HMR_7452 | keratan sulfate II biosynthesis, precursor 10 + PAPS => H+ + keratan sulfate II (core 2-linked) + PAP | Golgi apparatus | 2.8.2.17, 2.8.2.21 | CHST3 or CHST7 | -
HMR_7471 | core 4 + 2 UDP-galactose => 2 H+ + keratan sulfate II (core 4-linked), biosynthesis, precursor 1 + 2 UDP | Golgi apparatus | - | B4GALT1 or B4GALT2 or B4GALT5 or B4GALT3 | -
HMR_7472 | CMP-N-acetylneuraminate + keratan sulfate II (core 4-linked), biosynthesis, precursor 1 => CMP + H+ + keratan sulfate II (core 4-linked), biosynthesis, precursor 2 | Golgi apparatus | 2.4.99.4 | ST3GAL1 or ST3GAL4 or ST3GAL2 | -
HMR_7473 | keratan sulfate II (core 4-linked), biosynthesis, precursor 2 + UDP-N-acetylglucosamine => H+ + keratan sulfate II (core 4-linked), biosynthesis, precursor 3 + UDP | Golgi apparatus | - | B3GNT2 or B4GAT1 or QTGAL or B3GNT4 | -
HMR_7474 | keratan sulfate II (core 4-linked), biosynthesis, precursor 3 + UDP-galactose => H+ + keratan sulfate II (core 4-linked), biosynthesis, precursor 4 + UDP | Golgi apparatus | - | B4GALT1 or B4GALT2 or B4GALT5 or B4GALT3 | -
HMR_7475 | keratan sulfate II (core 4-linked), biosynthesis, precursor 4 + UDP-N-acetylglucosamine => H+ + keratan sulfate II (core 4-linked), biosynthesis, precursor 5 + UDP | Golgi apparatus | - | B3GNT2 or B4GAT1 or QTGAL or B3GNT4 | -
HMR_7476 | keratan sulfate II (core 4-linked), biosynthesis, precursor 5 + PAPS => H+ + keratan sulfate II (core 4-linked), biosynthesis, precursor 6 + PAP | Golgi apparatus | 2.8.2.- | CHST2 | -
HMR_7477 | keratan sulfate II (core 4-linked), biosynthesis, precursor 6 + UDP-galactose => H+ + keratan sulfate II (core 4-linked), biosynthesis, precursor 7 + UDP | Golgi apparatus | - | B4GALT1 or B4GALT2 or B4GALT5 or B4GALT3 | -
HMR_7478 | keratan sulfate II (core 4-linked), biosynthesis, precursor 7 + UDP-N-acetylglucosamine => H+ + keratan sulfate II (core 4-linked), biosynthesis, precursor 8 + UDP | Golgi apparatus | - | B3GNT2 or B4GAT1 or QTGAL or B3GNT4 | -
HMR_7479 | keratan sulfate II (core 4-linked), biosynthesis, precursor 8 + PAPS => H+ + keratan sulfate II (core 4-linked), biosynthesis, precursor 9 + PAP | Golgi apparatus | 2.8.2.- | CHST2 | -
HMR_7480 | keratan sulfate II (core 4-linked), biosynthesis, precursor 9 + UDP-galactose => H+ + keratan sulfate II (core 4-linked), biosynthesis, precursor 10 + UDP | Golgi apparatus | - | B4GALT1 or B4GALT2 or B4GALT5 or B4GALT3 | -
HMR_7481 | keratan sulfate II (core 4-linked), biosynthesis, precursor 10 + PAPS => H+ + keratan sulfate II (core 4-linked) + PAP | Golgi apparatus | 2.8.2.17, 2.8.2.21 | CHST3 or CHST7 | -